# beta-Alanine metabolism - Pantoea sp. SO10
KEGG pathway pans00410
Organism: Pantoea sp. SO10 (Prokaryotes > Bacteria > Enterobacteria > Pantoea)
Projected from a reference pathway through KEGG orthologs, so not all of it need apply to this organism.
Class: Metabolism > Metabolism of other amino acids

## Reactions
* Propenoyl-CoA <=> 3-Hydroxypropionyl-CoA. 3-Hydroxypropionyl-CoA <=> Propenoyl-CoA + H2O (R03045, EC 4.2.1.17). Catalysed by 3-hydroxyacyl-CoA dehydrogenase / enoyl-CoA hydratase / 3-hydroxybutyryl-CoA epimerase: fadJ (FCN45_13470); 3-hydroxyacyl-CoA dehydrogenase / enoyl-CoA hydratase / 3-hydroxybutyryl-CoA epimerase / enoyl-CoA isomerase: fadB (FCN45_01015).
* 3-Oxopropanoate => Acetyl-CoA. 3-Oxopropanoate + CoA + NAD+ <=> Acetyl-CoA + CO2 + NADH + H+ (R00705, EC 1.2.1.18, 1.2.1.27). Catalysed by malonate-semialdehyde dehydrogenase (acetylating) / methylmalonate-semialdehyde dehydrogenase: FCN45_18105.
* 3-Oxopropanoate => Acetyl-CoA. 3-Oxopropanoate + CoA + NADP+ <=> Acetyl-CoA + CO2 + NADPH + H+ (R00706, EC 1.2.1.18). Catalysed by malonate-semialdehyde dehydrogenase (acetylating) / methylmalonate-semialdehyde dehydrogenase: FCN45_18105.
* beta-Alanine <=> 3-Oxopropanoate. beta-Alanine + 2-Oxoglutarate <=> 3-Oxopropanoate + L-Glutamate (R00908, EC 2.6.1.19). Catalysed by 4-aminobutyrate aminotransferase: FCN45_13280, gabT (FCN45_19635).
* beta-Alanine => Pantothenate. ATP + (R)-Pantoate + beta-Alanine <=> AMP + Diphosphate + Pantothenate (R02473, EC 6.3.2.1). Catalysed by pantoate--beta-alanine ligase: panC (FCN45_03660).
* L-Aspartate => beta-Alanine. L-Aspartate <=> beta-Alanine + CO2 (R00489, EC 4.1.1.11). Catalysed by aspartate 1-decarboxylase: panD (FCN45_03655).
